v4.1.2 (Halion1/dFBA-Y.lipo): Monobactam biosynthesis
Organism: Yarrowia lipolytica
3 reactions and 3 genes.

reaction | equation | compartment | EC | gene rule | PMID
y000215: aspartate kinase | ATP + L-aspartate -> 4-phospho-L-aspartate + ADP | cytoplasm | 2.7.2.4 | YALI0D11704g | 9315655
y000219: aspartate-semialdehyde dehydrogenase | 4-phospho-L-aspartate + H+ + NADPH -> L-aspartate 4-semialdehyde + NADP(+) + phosphate | cytoplasm | 1.2.1.11 | YALI0D13596g | 2570346
y001025: sulfate adenylyltransferase | ATP + H+ + sulphate -> 5'-adenylyl sulfate + diphosphate | cytoplasm | 2.7.7.4 | YALI0B08184g | 197388

Genes: YALI0D11704g, YALI0D13596g, YALI0B08184g